Path2Models BMID000000140690: D-Alanine metabolism
Organism: Planctomyces limnophilus (strain ATCC 43296 / DSM 3776 / IFAM 1008 / 290)
1 reaction and 1 gene.
The model assigns no subsystems; reactions are grouped by the KEGG pathway of their KEGG reaction, so a group may be only a fragment of its pathway. Arrows are two-way because the pipeline did not curate directions.

reaction | equation | compartment | EC | gene rule | PMID
MNXR614_i: D-alanine:D-alanine ligase (ADP-forming) | H(+) + D-alanyl-D-alanine + ADP + phosphate <=> 2 D-alanine zwitterion + ATP | intracellular | 6.3.2.4 | Plim_0009 | -